Reactions with no subsystem in an organism or community that the file does not name (part 3 of 3)
Subsystem of Pseudomonas_E_iridis_S13_bc10__testmultiplegenomes_RAST_fbamodel_SEED_model (TheMEMOLab/SalmonMicrobialGenomeAtlas_SMGA), a genome-scale metabolic model of an organism or community that the file does not name. It holds 346 reactions and 268 genes.

- NADH + H+ + 10-methyl-trans-undec-2-enoyl-ACP => NAD + 10-methyl-undecanoyl-ACP in the cytosol_0. 10-methyl-trans-undec-2-enoyl-ACP:NAD+ oxidoreductase (A-specific) (EC 1.3.1.0), encoded by Pseudomonas_E_iridis_S13_bc10__testmultiplegenomes.RAST.CDS.2035.
- NADH + H+ + 6-methyl-trans-hept-2-enoyl-ACP => NAD + 6-methyl-heptanoyl-ACP in the cytosol_0. 6-methyl-trans-hept-2-enoyl-ACP:NAD+ oxidoreductase (A-specific) (EC 1.3.1.0), encoded by Pseudomonas_E_iridis_S13_bc10__testmultiplegenomes.RAST.CDS.2035.
- 11-methyl-3-hydroxy-dodecanoyl-ACP <=> H2O + 11-methyl-trans-dodec-2-enoyl-ACP in the cytosol_0. 11-methyl-3-hydroxy-dodecanoyl-ACP hydro-lyase (EC 4.2.1.0), encoded by Pseudomonas_E_iridis_S13_bc10__testmultiplegenomes.RAST.CDS.274 or Pseudomonas_E_iridis_S13_bc10__testmultiplegenomes.RAST.CDS.3325.
- NADH + H+ + 11-methyl-trans-dodec-2-enoyl-ACP => NAD + 11-methyl-dodecanoyl-ACP in the cytosol_0. 11-methyl-trans-dodec-2-enoyl-ACP:NAD+ oxidoreductase (A-specific) (EC 1.3.1.0), encoded by Pseudomonas_E_iridis_S13_bc10__testmultiplegenomes.RAST.CDS.2035.
- H+ + dATP + GMP <=> GDP + dADP in the cytosol_0. guanylate kinase (GMP:dATP), encoded by Pseudomonas_E_iridis_S13_bc10__testmultiplegenomes.RAST.CDS.4688.
- 6-methyl-3-hydroxy-octanoyl-ACP <=> H2O + 6-methyl-trans-oct-2-enoyl-ACP in the cytosol_0. 6-methyl-3-hydroxy-octanoyl-ACP hydro-lyase (EC 4.2.1.0), encoded by Pseudomonas_E_iridis_S13_bc10__testmultiplegenomes.RAST.CDS.274.
- NADH + H+ + 6-methyl-trans-oct-2-enoyl-ACP => NAD + 6-methyl-octanoyl-ACP in the cytosol_0. 6-methyl-trans-oct-2-enoyl-ACP:NAD+ oxidoreductase (A-specific) (EC 1.3.1.0), encoded by Pseudomonas_E_iridis_S13_bc10__testmultiplegenomes.RAST.CDS.2035.
- => RNA transcription in the cytosol_0. RNA transcription, encoded by (Pseudomonas_E_iridis_S13_bc10__testmultiplegenomes.RAST.CDS.5172 or Pseudomonas_E_iridis_S13_bc10__testmultiplegenomes.RAST.CDS.5171) and Pseudomonas_E_iridis_S13_bc10__testmultiplegenomes.RAST.CDS.3446 and Pseudomonas_E_iridis_S13_bc10__testmultiplegenomes.RAST.CDS.5203 and Pseudomonas_E_iridis_S13_bc10__testmultiplegenomes.RAST.CDS.4449 and Pseudomonas_E_iridis_S13_bc10__testmultiplegenomes.RAST.CDS.5106 and Pseudomonas_E_iridis_S13_bc10__testmultiplegenomes.RAST.CDS.395 and (Pseudomonas_E_iridis_S13_bc10__testmultiplegenomes.RAST.CDS.5172 or Pseudomonas_E_iridis_S13_bc10__testmultiplegenomes.RAST.CDS.5171) and Pseudomonas_E_iridis_S13_bc10__testmultiplegenomes.RAST.CDS.3678.
- (R)-3-hydroxy-cis-dodec-5-enoyl-[acyl-carrier protein] <=> H2O + trans-3-cis-5-dodecenoyl-[acyl-carrier protein] in the cytosol_0. 3-hydroxyacyl-[acyl-carrier-protein] dehydratase (n-C12:1) (EC 4.2.1.61), encoded by Pseudomonas_E_iridis_S13_bc10__testmultiplegenomes.RAST.CDS.274 or Pseudomonas_E_iridis_S13_bc10__testmultiplegenomes.RAST.CDS.3325.
- H2O + two linked disacharide pentapeptide and tetrapeptide murein units (uncrosslinked, middle of chain) <=> D-Alanine + two linked disacharide tetrapeptide murein units (uncrosslinked, middle of chain) in the cytosol_0. murein D,D-carboxypeptidase (murein5p4p) (periplasm) (EC 3.4.16.4), encoded by Pseudomonas_E_iridis_S13_bc10__testmultiplegenomes.RAST.CDS.5297 or Pseudomonas_E_iridis_S13_bc10__testmultiplegenomes.RAST.CDS.2637 or Pseudomonas_E_iridis_S13_bc10__testmultiplegenomes.RAST.CDS.1630.
- H2O + UDP-N-acetylmuramoyl-L-alanyl-D-gamma-glutamyl-meso-2,6-diaminopimelate-D-alanine <=> D-Alanine + UDP-N-acetylmuramoyl-L-alanyl-D-gamma-glutamyl-meso-2-6-diaminopimelate in the cytosol_0. UDP-N-acetylmuramoyl-L-alanyl-D-gamma-glutamyl-meso-2,6-diaminopimelate-D-alanine L,D-carboxypeptidase, encoded by Pseudomonas_E_iridis_S13_bc10__testmultiplegenomes.RAST.CDS.5301.
- H2O + two disacharide linked murein units, pentapeptide crosslinked tetrapeptide (A2pm->D-ala) (middle of chain) <=> D-Alanine + two disacharide linked murein units, tetrapeptide corsslinked tetrapeptide (A2pm->D-ala) (middle of chain) in the cytosol_0. murein D,D-carboxypeptidase (murein5px4p) (periplasm) (EC 3.4.16.4), encoded by Pseudomonas_E_iridis_S13_bc10__testmultiplegenomes.RAST.CDS.5297 or Pseudomonas_E_iridis_S13_bc10__testmultiplegenomes.RAST.CDS.2637 or Pseudomonas_E_iridis_S13_bc10__testmultiplegenomes.RAST.CDS.1630.
- (R)-3-hydroxy-cis-vacc-11-enoyl-[acyl-carrier protein] <=> H2O + trans-3-cis-11-vacceoyl-[acyl-carrier protein] in the cytosol_0. 3-hydroxyacyl-[acyl-carrier-protein] dehydratase (n-C18:1) (EC 4.2.1.61), encoded by Pseudomonas_E_iridis_S13_bc10__testmultiplegenomes.RAST.CDS.274.
- O2 + 4 H+ + 4 Cytochrome c2+ => 2 H2O + 4 Cytochrome c3+ in the cytosol_0. Ferrocytochrome-c:oxygen oxidoreductase (EC 1.7.2.1, 1.9.3.1), encoded by Pseudomonas_E_iridis_S13_bc10__testmultiplegenomes.RAST.CDS.4363 or Pseudomonas_E_iridis_S13_bc10__testmultiplegenomes.RAST.CDS.4367 or Pseudomonas_E_iridis_S13_bc10__testmultiplegenomes.RAST.CDS.4364.
- 14-methyl-3-hydroxy-hexa-decanoyl-ACP <=> H2O + 14-methyl-trans-hexa-dec-2-enoyl-ACP in the cytosol_0. 14-methyl-3-hydroxy-hexa-decanoyl-ACP hydro-lyase (EC 4.2.1.0), encoded by Pseudomonas_E_iridis_S13_bc10__testmultiplegenomes.RAST.CDS.3325 or Pseudomonas_E_iridis_S13_bc10__testmultiplegenomes.RAST.CDS.274.
- NADH + H+ + 14-methyl-trans-hexa-dec-2-enoyl-ACP => NAD + 14-methyl-hexa-decanoyl-ACP in the cytosol_0. 14-methyl-trans-hexa-dec-2-enoyl-ACP:NAD+ oxidoreductase (A-specific) (EC 1.3.1.0), encoded by Pseudomonas_E_iridis_S13_bc10__testmultiplegenomes.RAST.CDS.2035.
- H2O + Ala-Leu => L-Alanine + L-Leucine in the cytosol_0. aminopeptidase (EC 3.4.13.18), encoded by (Pseudomonas_E_iridis_S13_bc10__testmultiplegenomes.RAST.CDS.1126 or Pseudomonas_E_iridis_S13_bc10__testmultiplegenomes.RAST.CDS.3339) or Pseudomonas_E_iridis_S13_bc10__testmultiplegenomes.RAST.CDS.2012 or Pseudomonas_E_iridis_S13_bc10__testmultiplegenomes.RAST.CDS.3453.
- 15-methyl-3-hydroxy-hexa-decanoyl-ACP <=> H2O + 15-methyl-trans-hexa-dec-2-enoyl-ACP in the cytosol_0. 15-methyl-3-hydroxy-hexa-decanoyl-ACP hydro-lyase (EC 4.2.1.0), encoded by Pseudomonas_E_iridis_S13_bc10__testmultiplegenomes.RAST.CDS.274 or Pseudomonas_E_iridis_S13_bc10__testmultiplegenomes.RAST.CDS.3325.
- NADH + H+ + 15-methyl-trans-hexa-dec-2-enoyl-ACP => NAD + 15-methyl-hexa-decanoyl-ACP in the cytosol_0. 15-methyl-trans-hexa-dec-2-enoyl-ACP:NAD+ oxidoreductase (A-specific) (EC 1.3.1.0), encoded by Pseudomonas_E_iridis_S13_bc10__testmultiplegenomes.RAST.CDS.2035.
- ATP + CoA + fa12 => PPi + AMP + fa12coa in the cytosol_0. FACOAL170(anteiso) (EC 6.2.1.3), encoded by Pseudomonas_E_iridis_S13_bc10__testmultiplegenomes.RAST.CDS.1036 or Pseudomonas_E_iridis_S13_bc10__testmultiplegenomes.RAST.CDS.1607 or Pseudomonas_E_iridis_S13_bc10__testmultiplegenomes.RAST.CDS.281 or Pseudomonas_E_iridis_S13_bc10__testmultiplegenomes.RAST.CDS.139 or Pseudomonas_E_iridis_S13_bc10__testmultiplegenomes.RAST.CDS.138.
- => Protein biosynthesis in the cytosol_0. Protein biosynthesis, encoded by (Pseudomonas_E_iridis_S13_bc10__testmultiplegenomes.RAST.CDS.4702 and Pseudomonas_E_iridis_S13_bc10__testmultiplegenomes.RAST.CDS.5178 and Pseudomonas_E_iridis_S13_bc10__testmultiplegenomes.RAST.CDS.2484 and Pseudomonas_E_iridis_S13_bc10__testmultiplegenomes.RAST.CDS.4448 and Pseudomonas_E_iridis_S13_bc10__testmultiplegenomes.RAST.CDS.2482 and Pseudomonas_E_iridis_S13_bc10__testmultiplegenomes.RAST.CDS.2485 and Pseudomonas_E_iridis_S13_bc10__testmultiplegenomes.RAST.CDS.5182 and Pseudomonas_E_iridis_S13_bc10__testmultiplegenomes.RAST.CDS.5177 and Pseudomonas_E_iridis_S13_bc10__testmultiplegenomes.RAST.CDS.5190 and Pseudomonas_E_iridis_S13_bc10__testmultiplegenomes.RAST.CDS.3674 and Pseudomonas_E_iridis_S13_bc10__testmultiplegenomes.RAST.CDS.5191 and Pseudomonas_E_iridis_S13_bc10__testmultiplegenomes.RAST.CDS.5185 and Pseudomonas_E_iridis_S13_bc10__testmultiplegenomes.RAST.CDS.5422 and Pseudomonas_E_iridis_S13_bc10__testmultiplegenomes.RAST.CDS.5589 and Pseudomonas_E_iridis_S13_bc10__testmultiplegenomes.RAST.CDS.5204 and Pseudomonas_E_iridis_S13_bc10__testmultiplegenomes.RAST.CDS.3621 and Pseudomonas_E_iridis_S13_bc10__testmultiplegenomes.RAST.CDS.5184 and Pseudomonas_E_iridis_S13_bc10__testmultiplegenomes.RAST.CDS.3920 and Pseudomonas_E_iridis_S13_bc10__testmultiplegenomes.RAST.CDS.3619 and Pseudomonas_E_iridis_S13_bc10__testmultiplegenomes.RAST.CDS.5202 and Pseudomonas_E_iridis_S13_bc10__testmultiplegenomes.RAST.CDS.5187 and Pseudomonas_E_iridis_S13_bc10__testmultiplegenomes.RAST.CDS.3919 and Pseudomonas_E_iridis_S13_bc10__testmultiplegenomes.RAST.CDS.5188 and Pseudomonas_E_iridis_S13_bc10__testmultiplegenomes.RAST.CDS.5425 and Pseudomonas_E_iridis_S13_bc10__testmultiplegenomes.RAST.CDS.5193 and Pseudomonas_E_iridis_S13_bc10__testmultiplegenomes.RAST.CDS.906 and Pseudomonas_E_iridis_S13_bc10__testmultiplegenomes.RAST.CDS.330 and Pseudomonas_E_iridis_S13_bc10__testmultiplegenomes.RAST.CDS.5784 and Pseudomonas_E_iridis_S13_bc10__testmultiplegenomes.RAST.CDS.5174 and Pseudomonas_E_iridis_S13_bc10__testmultiplegenomes.RAST.CDS.4076 and Pseudomonas_E_iridis_S13_bc10__testmultiplegenomes.RAST.CDS.3421 and Pseudomonas_E_iridis_S13_bc10__testmultiplegenomes.RAST.CDS.5199 and Pseudomonas_E_iridis_S13_bc10__testmultiplegenomes.RAST.CDS.2541 and Pseudomonas_E_iridis_S13_bc10__testmultiplegenomes.RAST.CDS.76 and Pseudomonas_E_iridis_S13_bc10__testmultiplegenomes.RAST.CDS.4430 and Pseudomonas_E_iridis_S13_bc10__testmultiplegenomes.RAST.CDS.4703 and Pseudomonas_E_iridis_S13_bc10__testmultiplegenomes.RAST.CDS.5181 and Pseudomonas_E_iridis_S13_bc10__testmultiplegenomes.RAST.CDS.3917 and Pseudomonas_E_iridis_S13_bc10__testmultiplegenomes.RAST.CDS.5418 and Pseudomonas_E_iridis_S13_bc10__testmultiplegenomes.RAST.CDS.5160 and Pseudomonas_E_iridis_S13_bc10__testmultiplegenomes.RAST.CDS.5179 and Pseudomonas_E_iridis_S13_bc10__testmultiplegenomes.RAST.CDS.2483 and Pseudomonas_E_iridis_S13_bc10__testmultiplegenomes.RAST.CDS.5579 and Pseudomonas_E_iridis_S13_bc10__testmultiplegenomes.RAST.CDS.5180 and Pseudomonas_E_iridis_S13_bc10__testmultiplegenomes.RAST.CDS.5194 and Pseudomonas_E_iridis_S13_bc10__testmultiplegenomes.RAST.CDS.5169 and Pseudomonas_E_iridis_S13_bc10__testmultiplegenomes.RAST.CDS.4078 and Pseudomonas_E_iridis_S13_bc10__testmultiplegenomes.RAST.CDS.5417 and Pseudomonas_E_iridis_S13_bc10__testmultiplegenomes.RAST.CDS.5108 and Pseudomonas_E_iridis_S13_bc10__testmultiplegenomes.RAST.CDS.5195 and (Pseudomonas_E_iridis_S13_bc10__testmultiplegenomes.RAST.CDS.3529 or Pseudomonas_E_iridis_S13_bc10__testmultiplegenomes.RAST.CDS.3620) and Pseudomonas_E_iridis_S13_bc10__testmultiplegenomes.RAST.CDS.5590 and Pseudomonas_E_iridis_S13_bc10__testmultiplegenomes.RAST.CDS.850 and Pseudomonas_E_iridis_S13_bc10__testmultiplegenomes.RAST.CDS.5192 and Pseudomonas_E_iridis_S13_bc10__testmultiplegenomes.RAST.CDS.5197 and Pseudomonas_E_iridis_S13_bc10__testmultiplegenomes.RAST.CDS.5168 and (Pseudomonas_E_iridis_S13_bc10__testmultiplegenomes.RAST.CDS.5306 or Pseudomonas_E_iridis_S13_bc10__testmultiplegenomes.RAST.CDS.5307) and Pseudomonas_E_iridis_S13_bc10__testmultiplegenomes.RAST.CDS.5186 and Pseudomonas_E_iridis_S13_bc10__testmultiplegenomes.RAST.CDS.4437 and Pseudomonas_E_iridis_S13_bc10__testmultiplegenomes.RAST.CDS.4438 and Pseudomonas_E_iridis_S13_bc10__testmultiplegenomes.RAST.CDS.5200 and Pseudomonas_E_iridis_S13_bc10__testmultiplegenomes.RAST.CDS.3457 and Pseudomonas_E_iridis_S13_bc10__testmultiplegenomes.RAST.CDS.5201 and Pseudomonas_E_iridis_S13_bc10__testmultiplegenomes.RAST.CDS.5173 and Pseudomonas_E_iridis_S13_bc10__testmultiplegenomes.RAST.CDS.3380 and Pseudomonas_E_iridis_S13_bc10__testmultiplegenomes.RAST.CDS.210 and Pseudomonas_E_iridis_S13_bc10__testmultiplegenomes.RAST.CDS.5189 and Pseudomonas_E_iridis_S13_bc10__testmultiplegenomes.RAST.CDS.3418 and Pseudomonas_E_iridis_S13_bc10__testmultiplegenomes.RAST.CDS.5691 and Pseudomonas_E_iridis_S13_bc10__testmultiplegenomes.RAST.CDS.2487 and Pseudomonas_E_iridis_S13_bc10__testmultiplegenomes.RAST.CDS.5196 and Pseudomonas_E_iridis_S13_bc10__testmultiplegenomes.RAST.CDS.3337 and Pseudomonas_E_iridis_S13_bc10__testmultiplegenomes.RAST.CDS.5183) or Pseudomonas_E_iridis_S13_bc10__testmultiplegenomes.RAST.CDS.3318 or Pseudomonas_E_iridis_S13_bc10__testmultiplegenomes.RAST.CDS.5522 or Pseudomonas_E_iridis_S13_bc10__testmultiplegenomes.RAST.CDS.5167 or Pseudomonas_E_iridis_S13_bc10__testmultiplegenomes.RAST.CDS.5170.
- H2O + Tetradecenoyl-CoA => CoA + 2 H+ + tetradecenoate in the cytosol_0. fatty-acid-CoA thioesterase (tetradecenoate), encoded by Pseudomonas_E_iridis_S13_bc10__testmultiplegenomes.RAST.CDS.5361.
- (R)-3-hydroxy-cis-palm-9-eoyl-[acyl-carrier protein] <=> H2O + trans-3-cis-9-palmitoleoyl-[acyl-carrier protein] in the cytosol_0. 3-hydroxyacyl-[acyl-carrier-protein] dehydratase (n-C16:1) (EC 4.2.1.61), encoded by Pseudomonas_E_iridis_S13_bc10__testmultiplegenomes.RAST.CDS.274.
- ATP + Phosphate <=> ADP + PPi in the cytosol_0. polyphosphate kinase (EC 2.7.4.1), encoded by Pseudomonas_E_iridis_S13_bc10__testmultiplegenomes.RAST.CDS.4779.
- NADP + GDP-L-rhamnose <=> NADPH + H+ + GDP-4-oxo-L-rhamnose in the cytosol_0. dTDP-6-deoxy-L-mannose:NADP+ 4-oxidoreductase (EC 1.1.1.133), encoded by Pseudomonas_E_iridis_S13_bc10__testmultiplegenomes.RAST.CDS.5227 or Pseudomonas_E_iridis_S13_bc10__testmultiplegenomes.RAST.CDS.427.
- H2O + N-Acetyl-D-glucosamine(anhydrous)N-Acetylmuramyl-tripeptide <=> L-alanine-D-glutamate-meso-2,6-diaminoheptanedioate + N-Acetyl-D-glucosamine(anhydrous)N-Acetylmuramic acid in the cytosol_0. N-Acetyl-D-glucosamine(anhydrous)N-Acetylmuramyl-tripeptide amidase, encoded by (Pseudomonas_E_iridis_S13_bc10__testmultiplegenomes.RAST.CDS.3668 or Pseudomonas_E_iridis_S13_bc10__testmultiplegenomes.RAST.CDS.4392) or (Pseudomonas_E_iridis_S13_bc10__testmultiplegenomes.RAST.CDS.4392 or Pseudomonas_E_iridis_S13_bc10__testmultiplegenomes.RAST.CDS.3935).
- H2O + 1,6-anhydrous-N-Acetylmuramyl-tripeptide <=> L-alanine-D-glutamate-meso-2,6-diaminoheptanedioate + 1,6-anhydrous-N-Acetylmuramate in the cytosol_0. anhydrous-N-Acetylmuramyl-tripeptide amidase, encoded by (Pseudomonas_E_iridis_S13_bc10__testmultiplegenomes.RAST.CDS.4392 or Pseudomonas_E_iridis_S13_bc10__testmultiplegenomes.RAST.CDS.3668) or (Pseudomonas_E_iridis_S13_bc10__testmultiplegenomes.RAST.CDS.4392 or Pseudomonas_E_iridis_S13_bc10__testmultiplegenomes.RAST.CDS.3935).
- H2O + ATP + 1,6-anhydrous-N-Acetylmuramate => ADP + MurNAc 6-phosphate in the cytosol_0. 1,6-anhydrous-N-Acetylmuramate kinase, encoded by Pseudomonas_E_iridis_S13_bc10__testmultiplegenomes.RAST.CDS.5158.
- H2O + 1,6-anhydrous-N-Acetylmuramyl-tetrapeptide <=> L-alanine-D-glutamate-meso-2,6-diaminoheptanedioate-D-alanine + 1,6-anhydrous-N-Acetylmuramate in the cytosol_0. anhydrous-N-Acetylmuramyl-tetrapeptide amidase, encoded by (Pseudomonas_E_iridis_S13_bc10__testmultiplegenomes.RAST.CDS.4392 or Pseudomonas_E_iridis_S13_bc10__testmultiplegenomes.RAST.CDS.3668) or (Pseudomonas_E_iridis_S13_bc10__testmultiplegenomes.RAST.CDS.3935 or Pseudomonas_E_iridis_S13_bc10__testmultiplegenomes.RAST.CDS.4392).
- ATP + UDP-MurNAc + L-alanine-D-glutamate-meso-2,6-diaminoheptanedioate-D-alanine => ADP + Phosphate + H+ + UDP-N-acetylmuramoyl-L-alanyl-D-gamma-glutamyl-meso-2,6-diaminopimelate-D-alanine in the cytosol_0. UDP-N-acetylmuramate:L-alanyl-gamma-D-glutamyl-meso-diaminopimelate-D-alanine ligase, encoded by Pseudomonas_E_iridis_S13_bc10__testmultiplegenomes.RAST.CDS.5275.
- ATP + 1,2-Diisohexadecanoyl-sn-glycerol => ADP + 1,2-diisohexadecanoyl-sn-glycerol 3-phosphate in the cytosol_0. isohexadecanoyl-Diacylglycerol kinase (EC 2.7.1.107), encoded by Pseudomonas_E_iridis_S13_bc10__testmultiplegenomes.RAST.CDS.3251.
- CTP + 1,2-diisohexadecanoyl-sn-glycerol 3-phosphate => PPi + H+ + CDP-1,2-diisohexadecanoylglycerol in the cytosol_0. isohexadecanoyl-phosphatidate cytidylyltransferase (EC 2.7.7.41), encoded by Pseudomonas_E_iridis_S13_bc10__testmultiplegenomes.RAST.CDS.3332.
- H2O + 2-Acyl-sn-glycero-3-phosphoglycerol tetradec-7-enoyl => H+ + Glycerophosphoglycerol + tetradecenoate in the cytosol_0. Lysophospholipase L2 (2-acylglycerophosphoglycerol, n-C14:1) (EC 3.1.1.5), encoded by Pseudomonas_E_iridis_S13_bc10__testmultiplegenomes.RAST.CDS.4840 or Pseudomonas_E_iridis_S13_bc10__testmultiplegenomes.RAST.CDS.137.
- ATP + 1,2-Diacyl-sn-glycerol dioctadecanoyl => ADP + 1,2-dioctadecanoyl-sn-glycerol 3-phosphate in the cytosol_0. diacylglycerol kinase (n-C18:0) (EC 2.7.1.107), encoded by Pseudomonas_E_iridis_S13_bc10__testmultiplegenomes.RAST.CDS.3251.
- NADH + H2O2 + H+ => 2 H2O + NAD in the cytosol_0. NADH:hydrogen-peroxide oxidoreductase (EC 1.11.1.1), encoded by Pseudomonas_E_iridis_S13_bc10__testmultiplegenomes.RAST.CDS.1434 or Pseudomonas_E_iridis_S13_bc10__testmultiplegenomes.RAST.CDS.1435.
- O2 + FMNH2 + butanesulfonate => H2O + FMN + H+ + Sulfite + Butanal in the cytosol_0. FMNH2-dependent monooxygenase (butanesulfonate) (EC 1.14.14.5), encoded by Pseudomonas_E_iridis_S13_bc10__testmultiplegenomes.RAST.CDS.4824.
- ATP + 1-Deoxy-D-xylulose => ADP + H+ + 1-deoxy-D-xylulose5-phosphate in the cytosol_0. 1-Deoxy-D-xylulose kinase (EC 2.7.1.-), encoded by Pseudomonas_E_iridis_S13_bc10__testmultiplegenomes.RAST.CDS.1489.
- 13-methyl-3-hydroxy-tetra-decanoyl-ACP <=> H2O + 13-methyl-trans-tetra-dec-2-enoyl-ACP in the cytosol_0. 13-methyl-3-hydroxy-tetra-decanoyl-ACP hydro-lyase (EC 4.2.1.0), encoded by Pseudomonas_E_iridis_S13_bc10__testmultiplegenomes.RAST.CDS.274.
- NADH + H+ + 13-methyl-trans-tetra-dec-2-enoyl-ACP => NAD + 13-methyl-tetra-decanoyl-ACP in the cytosol_0. 13-methyl-trans-tetra-dec-2-enoyl-ACP:NAD+ oxidoreductase (A-specific) (EC 1.3.1.0), encoded by Pseudomonas_E_iridis_S13_bc10__testmultiplegenomes.RAST.CDS.2035.
- ATP + 1,2-Diisoheptadecanoyl-sn-glycerol <=> ADP + 1,2-diisoheptadecanoyl-sn-glycerol 3-phosphate in the cytosol_0. isoheptadecanoyl-Diacylglycerol kinase (EC 2.7.1.107), encoded by Pseudomonas_E_iridis_S13_bc10__testmultiplegenomes.RAST.CDS.3251.
- CTP + 1,2-diisoheptadecanoyl-sn-glycerol 3-phosphate => PPi + H+ + CDP-1,2-diisoheptadecanoylglycerol in the cytosol_0. isoheptadecanoyl-phosphatidate cytidylyltransferase (EC 2.7.7.41), encoded by Pseudomonas_E_iridis_S13_bc10__testmultiplegenomes.RAST.CDS.3332.
- R-3-Hydroxyoctadecanoyl-acyl-carrierprotein- <=> H2O + trans-octadec-2-enoyl-[acyl-carrier protein] in the cytosol_0. 3-hydroxyacyl-[acyl-carrier-protein] dehydratase (n-C18:0) (EC 4.2.1.61), encoded by Pseudomonas_E_iridis_S13_bc10__testmultiplegenomes.RAST.CDS.3325.
- NADH + H+ + trans-octadec-2-enoyl-[acyl-carrier protein] <=> NAD + Octadecanoyl-ACP in the cytosol_0. enoyl-[acyl-carrier-protein] reductase (NADH) (n-C18:0) (EC 1.3.1.9), encoded by Pseudomonas_E_iridis_S13_bc10__testmultiplegenomes.RAST.CDS.2035.
- 10-methyl-3-hydroxy-dodecanoyl-ACP <=> H2O + 10-methyl-trans-dodec-2-enoyl-ACP in the cytosol_0. 10-methyl-3-hydroxy-dodecanoyl-ACP hydro-lyase (EC 4.2.1.0), encoded by Pseudomonas_E_iridis_S13_bc10__testmultiplegenomes.RAST.CDS.3325 or Pseudomonas_E_iridis_S13_bc10__testmultiplegenomes.RAST.CDS.274.
- NADH + H+ + 10-methyl-trans-dodec-2-enoyl-ACP => NAD + 10-methyl-dodecanoyl-ACP in the cytosol_0. 10-methyl-trans-dodec-2-enoyl-ACP:NAD+ oxidoreductase (A-specific) (EC 1.3.1.0), encoded by Pseudomonas_E_iridis_S13_bc10__testmultiplegenomes.RAST.CDS.2035.
- hexadecanoyl-acp + Malonyl-acyl-carrierprotein- => CO2 + ACP + 3-Oxooctodecanoyl-ACP in the cytosol_0. 3-Oxooctodecanoyl-ACP:malonyl-[acyl-carrier-protein] C-acyltransferase (decarboxylating) (EC 2.3.1.0), encoded by Pseudomonas_E_iridis_S13_bc10__testmultiplegenomes.RAST.CDS.273 or (Pseudomonas_E_iridis_S13_bc10__testmultiplegenomes.RAST.CDS.450 or Pseudomonas_E_iridis_S13_bc10__testmultiplegenomes.RAST.CDS.335) or Pseudomonas_E_iridis_S13_bc10__testmultiplegenomes.RAST.CDS.4052 or Pseudomonas_E_iridis_S13_bc10__testmultiplegenomes.RAST.CDS.4036.
- NADPH + H+ + 3-Oxooctodecanoyl-ACP <=> NADP + 3-Hydroxyoctodecanoyl-ACP in the cytosol_0. 3-Hydroxyoctodecanoyl-ACP:NADP+ oxidoreductase (EC 1.1.1.0), encoded by Pseudomonas_E_iridis_S13_bc10__testmultiplegenomes.RAST.CDS.333.
- 3-Hydroxyoctodecanoyl-ACP <=> H2O + trans-Octodec-2-enoyl-ACP in the cytosol_0. trans-Octodec-2-enoyl-ACP hydro-lyase (EC 4.2.1.0), encoded by Pseudomonas_E_iridis_S13_bc10__testmultiplegenomes.RAST.CDS.3325.
- 24 UDP-N-acetylglucosamine + Isopentadecanoyllipoteichoic acid (n=24), linked, unsubstituted <=> 24 UDP + Isopentadecanoyllipoteichoic acid (n=24), linked, N-acetyl-D-glucosamine in the cytosol_0. isopentadecanoyl-lipoteichoic acid synthesis (n=24), linked, N-acetylglucosamine substituted (EC 2.7.8.-), encoded by Pseudomonas_E_iridis_S13_bc10__testmultiplegenomes.RAST.CDS.431.
- H2O + 5-Hydroxyisourate => CO2 + H+ + (R)-Allantoin in the cytosol_0. rxn04132, encoded by unknown gene.
- NADH + 2 O2 + 2 NO => NAD + H+ + 2 Nitrate in the cytosol_0. nitric oxide, NAD(P)H2:oxygen oxidoreductase (EC 1.14.12.17), encoded by Pseudomonas_E_iridis_S13_bc10__testmultiplegenomes.RAST.CDS.5632.
- ATP + 1,2-Dianteisopentadecanoyl-sn-glycerol <=> ADP + 1,2-dianteisopentadecanoyl-sn-glycerol 3-phosphate in the cytosol_0. anteisopentadecanoyl-Diacylglycerol kinase (EC 2.7.1.107), encoded by Pseudomonas_E_iridis_S13_bc10__testmultiplegenomes.RAST.CDS.3251.
- CTP + 1,2-dianteisopentadecanoyl-sn-glycerol 3-phosphate => PPi + H+ + CDP-1,2-dianteisopentadecanoylglycerol in the cytosol_0. anteisopentadecanoyl-phosphatidate cytidylyltransferase (EC 2.7.7.41), encoded by Pseudomonas_E_iridis_S13_bc10__testmultiplegenomes.RAST.CDS.3332.
- O2 + Taurine + FMNH2 => H2O + FMN + H+ + Sulfite + Aminoacetaldehyde in the cytosol_0. FMN-dependent monooxygenase (taurine) (EC 1.14.14.5), encoded by Pseudomonas_E_iridis_S13_bc10__testmultiplegenomes.RAST.CDS.4824.
- H2O + NAD + Aminoacetaldehyde => NADH + Glycine + 2 H+ in the cytosol_0. aldehyde dehydrogenase (aminoacetaldehyde, NAD), encoded by Pseudomonas_E_iridis_S13_bc10__testmultiplegenomes.RAST.CDS.4892 or Pseudomonas_E_iridis_S13_bc10__testmultiplegenomes.RAST.CDS.1137 or Pseudomonas_E_iridis_S13_bc10__testmultiplegenomes.RAST.CDS.5273 or Pseudomonas_E_iridis_S13_bc10__testmultiplegenomes.RAST.CDS.4705.
- 9-methyl-3-hydroxy-decanoyl-ACP <=> H2O + 9-methyl-trans-dec-2-enoyl-ACP in the cytosol_0. 9-methyl-3-hydroxy-decanoyl-ACP hydro-lyase (EC 4.2.1.0), encoded by Pseudomonas_E_iridis_S13_bc10__testmultiplegenomes.RAST.CDS.274.
- NADH + H+ + 9-methyl-trans-dec-2-enoyl-ACP => NAD + 9-methyl-decanoyl-ACP in the cytosol_0. 9-methyl-trans-dec-2-enoyl-ACP:NAD+ oxidoreductase (A-specific) (EC 1.3.1.0), encoded by Pseudomonas_E_iridis_S13_bc10__testmultiplegenomes.RAST.CDS.2035.
- H2O + 2-Acyl-sn-glycero-3-phosphoethanolamine tetradec-7-enoyl => H+ + Glycerophosphoethanolamine + tetradecenoate in the cytosol_0. Lysophospholipase L2 (2-acylglycerophosphoethanolamine, n-C14:1) (EC 3.1.1.5), encoded by Pseudomonas_E_iridis_S13_bc10__testmultiplegenomes.RAST.CDS.4840 or Pseudomonas_E_iridis_S13_bc10__testmultiplegenomes.RAST.CDS.137.
- ATP + CoA + fa1 => PPi + AMP + fa1coa in the cytosol_0. FACOAL140(ISO) (EC 6.2.1.3), encoded by Pseudomonas_E_iridis_S13_bc10__testmultiplegenomes.RAST.CDS.138 or Pseudomonas_E_iridis_S13_bc10__testmultiplegenomes.RAST.CDS.139 or Pseudomonas_E_iridis_S13_bc10__testmultiplegenomes.RAST.CDS.281 or Pseudomonas_E_iridis_S13_bc10__testmultiplegenomes.RAST.CDS.1607 or Pseudomonas_E_iridis_S13_bc10__testmultiplegenomes.RAST.CDS.1036.
- H+ + Malonate => CO2 + Acetate in the cytosol_0. malonate carboxy lyase biotin independentbiotin dependent (EC 4.1.1.88, 4.1.1.89), encoded by Pseudomonas_E_iridis_S13_bc10__testmultiplegenomes.RAST.CDS.4939 or Pseudomonas_E_iridis_S13_bc10__testmultiplegenomes.RAST.CDS.4936 or Pseudomonas_E_iridis_S13_bc10__testmultiplegenomes.RAST.CDS.4938 or Pseudomonas_E_iridis_S13_bc10__testmultiplegenomes.RAST.CDS.4940.
- O2 + FMNH2 + ethanesulfonate => H2O + FMN + H+ + Acetaldehyde + Sulfite in the cytosol_0. FMNH2-dependent monooxygenase (ethanesulfonate), encoded by Pseudomonas_E_iridis_S13_bc10__testmultiplegenomes.RAST.CDS.4824.
- NADPH + 2 O2 + 2 NO => NADP + H+ + 2 Nitrate in the cytosol_0. nitric oxide, NADPH2:oxygen oxidoreductase (EC 1.14.12.17), encoded by Pseudomonas_E_iridis_S13_bc10__testmultiplegenomes.RAST.CDS.5632.
- NADH + H+ + 4-methyl-trans-pent-2-enoyl-ACP => NAD + 4-methyl-pentanoyl-ACP in the cytosol_0. 4-methyl-trans-pent-2-enoyl-ACP:NAD+ oxidoreductase (A-specific) (EC 1.3.1.0), encoded by Pseudomonas_E_iridis_S13_bc10__testmultiplegenomes.RAST.CDS.2035.
- NADH + H+ + 12-methyl-trans-tridec-2-enoyl-ACP => NAD + 12-methyl-tridecanoyl-ACP in the cytosol_0. 12-methyl-trans-tridec-2-enoyl-ACP:NAD+ oxidoreductase (A-specific) (EC 1.3.1.0), encoded by Pseudomonas_E_iridis_S13_bc10__testmultiplegenomes.RAST.CDS.2035.
- ATP + CoA + fa11 => PPi + AMP + fa11coa in the cytosol_0. FACOAL170(ISO) (EC 6.2.1.3), encoded by Pseudomonas_E_iridis_S13_bc10__testmultiplegenomes.RAST.CDS.138 or Pseudomonas_E_iridis_S13_bc10__testmultiplegenomes.RAST.CDS.1036 or Pseudomonas_E_iridis_S13_bc10__testmultiplegenomes.RAST.CDS.1607 or Pseudomonas_E_iridis_S13_bc10__testmultiplegenomes.RAST.CDS.281 or Pseudomonas_E_iridis_S13_bc10__testmultiplegenomes.RAST.CDS.139.
- 4-methyl-3-hydroxy-hexanoyl-ACP <=> H2O + 4-methyl-trans-hex-2-enoyl-ACP in the cytosol_0. 4-methyl-3-hydroxy-hexanoyl-ACP hydro-lyase (EC 4.2.1.0), encoded by Pseudomonas_E_iridis_S13_bc10__testmultiplegenomes.RAST.CDS.3325 or Pseudomonas_E_iridis_S13_bc10__testmultiplegenomes.RAST.CDS.274.
- NADH + H+ + 4-methyl-trans-hex-2-enoyl-ACP => NAD + 4-methyl-hexanoyl-ACP in the cytosol_0. 4-methyl-trans-hex-2-enoyl-ACP:NAD+ oxidoreductase (A-specific) (EC 1.3.1.0), encoded by Pseudomonas_E_iridis_S13_bc10__testmultiplegenomes.RAST.CDS.2035.
- 24 UDP-N-acetylglucosamine + Stearoyllipoteichoic acid (n=24), linked, unsubstituted <=> 24 UDP + Stearoyllipoteichoic acid (n=24), linked, N-acetyl-D-glucosamine in the cytosol_0. stearoyl-lipoteichoic acid synthesis (n=24), linked, N-acetylglucosamine substituted (EC 2.7.8.-), encoded by Pseudomonas_E_iridis_S13_bc10__testmultiplegenomes.RAST.CDS.431.
- ATP + CoA + fa3 => PPi + AMP + fa3coa in the cytosol_0. FACOAL150(ISO) (EC 6.2.1.3), encoded by Pseudomonas_E_iridis_S13_bc10__testmultiplegenomes.RAST.CDS.139 or Pseudomonas_E_iridis_S13_bc10__testmultiplegenomes.RAST.CDS.281 or Pseudomonas_E_iridis_S13_bc10__testmultiplegenomes.RAST.CDS.1607 or Pseudomonas_E_iridis_S13_bc10__testmultiplegenomes.RAST.CDS.1036 or Pseudomonas_E_iridis_S13_bc10__testmultiplegenomes.RAST.CDS.138.
- 24 UDP-N-acetylglucosamine + Isohexadecanoyllipoteichoic acid (n=24), linked, unsubstituted <=> 24 UDP + Isohexadecanoyllipoteichoic acid (n=24), linked, N-acetyl-D-glucosamine in the cytosol_0. isohexadecanoyl-lipoteichoic acid synthesis (n=24), linked, N-acetylglucosamine substituted (EC 2.7.8.-), encoded by Pseudomonas_E_iridis_S13_bc10__testmultiplegenomes.RAST.CDS.431.
- H2O + 2-tetradec-7-enoyl-sn-glycerol 3-phosphate => 2 H+ + Glycerol-3-phosphate + tetradecenoate in the cytosol_0. Lysophospholipase L2 (2-acylglycerophosphotidate, n-C14:1) (EC 3.1.1.5), encoded by Pseudomonas_E_iridis_S13_bc10__testmultiplegenomes.RAST.CDS.137 or Pseudomonas_E_iridis_S13_bc10__testmultiplegenomes.RAST.CDS.4840.
- H2O + three disacharide linked murein units (tetrapeptide crosslinked tetrapeptide (A2pm->D-ala) & tetrapeptide corsslinked tetrapeptide (A2pm->D-ala)) (middle of chain) <=> three disacharide linked murein units (tetrapeptide crosslinked tetrapeptide (A2pm->D-ala), one uncrosslinked tetrapaptide) (middle of chain) in the cytosol_0. murein D,D-endopeptidase (murein4px4px4p) (periplasm), encoded by Pseudomonas_E_iridis_S13_bc10__testmultiplegenomes.RAST.CDS.1630 or Pseudomonas_E_iridis_S13_bc10__testmultiplegenomes.RAST.CDS.2637 or Pseudomonas_E_iridis_S13_bc10__testmultiplegenomes.RAST.CDS.5297.
- ATP + 1,2-Diacyl-sn-glycerol didodecanoyl => ADP + 1,2-didodecanoyl-sn-glycerol 3-phosphate in the cytosol_0. diacylglycerol kinase (n-C12:0) (EC 2.7.1.107), encoded by Pseudomonas_E_iridis_S13_bc10__testmultiplegenomes.RAST.CDS.3251.
- CTP + 1,2-didodecanoyl-sn-glycerol 3-phosphate => PPi + H+ + CDP-1,2-didodecanoylglycerol in the cytosol_0. CDP-diacylglycerol synthetase (n-C12:0) (EC 2.7.7.41), encoded by Pseudomonas_E_iridis_S13_bc10__testmultiplegenomes.RAST.CDS.3332.
- O2 + FMNH2 + Isethionate => H2O + FMN + H+ + Sulfite + Glycolaldehyde in the cytosol_0. FMNH2-dependent monooxygenase (EC 1.14.14.5), encoded by Pseudomonas_E_iridis_S13_bc10__testmultiplegenomes.RAST.CDS.4824.
- H2O + GppppG <=> 2 GDP in the cytosol_0. Gp4G hydrolase, encoded by Pseudomonas_E_iridis_S13_bc10__testmultiplegenomes.RAST.CDS.5118.
- NADH + H+ + 8-methyl-trans-non-2-enoyl-ACP => NAD + 8-methyl-nonanoyl-ACP in the cytosol_0. 8-methyl-trans-non-2-enoyl-ACP:NAD+ oxidoreductase (A-specific) (EC 1.3.1.0), encoded by Pseudomonas_E_iridis_S13_bc10__testmultiplegenomes.RAST.CDS.2035.
- ATP + NH3 + Undecaprenyl-diphospho-N-acetylmuramoyl--N-acetylglucosamine-L-ala-D-glu-meso-2-6-diaminopimeloyl-D-ala-D-ala => ADP + Phosphate + H+ + Undecaprenyl-diphospho-N-acetylmuramoyl-(N-acetylglucosamine)-L-alanyl-D-glutaminyl-meso-2,6-diaminopimeloyl-D-alanyl-D-alanine in the cytosol_0. Undecaprenyl-diphospho-N-acetylmuramoyl-(N-acetylglucosamine)- (EC 6.3.1.2), encoded by Pseudomonas_E_iridis_S13_bc10__testmultiplegenomes.RAST.CDS.4134.
- H2O + 5-Hydroxyisourate => CO2 + H+ + Allantoin in the cytosol_0. rxn04133, encoded by unknown gene.
- Phosphate + Maltohexaose <=> Glucose-1-phosphate + Maltopentaose in the cytosol_0. Maltodextrin phosphorylase (maltohexaose), encoded by Pseudomonas_E_iridis_S13_bc10__testmultiplegenomes.RAST.CDS.4130.
- Phosphate + Maltopentaose <=> Glucose-1-phosphate + Maltotetraose in the cytosol_0. Maltodextrin phosphorylase (maltopentaose), encoded by Pseudomonas_E_iridis_S13_bc10__testmultiplegenomes.RAST.CDS.4130.
- (R)-3-hydroxy-cis-myristol-7-eoyl-[acyl-carrier protein] <=> H2O + trans-3-cis-7-myristoleoyl-[acyl-carrier protein] in the cytosol_0. 3-hydroxyacyl-[acyl-carrier-protein] dehydratase (n-C14:1) (EC 4.2.1.61), encoded by Pseudomonas_E_iridis_S13_bc10__testmultiplegenomes.RAST.CDS.3325 or Pseudomonas_E_iridis_S13_bc10__testmultiplegenomes.RAST.CDS.274.
- H2O + Acetamide => NH3 + Acetate in the cytosol_0. Acetamide amidohydrolase (EC 3.5.1.4), encoded by Pseudomonas_E_iridis_S13_bc10__testmultiplegenomes.RAST.CDS.5696 or Pseudomonas_E_iridis_S13_bc10__testmultiplegenomes.RAST.CDS.5080.
- 24 UDP-N-acetylglucosamine + Myristoyllipoteichoic acid (n=24), linked, unsubstituted <=> 24 UDP + Myristoyllipoteichoic acid (n=24), linked, N-acetyl-D-glucosamine in the cytosol_0. myristoyl-lipoteichoic acid synthesis (n=24), linked, N-acetylglucosamine substituted (EC 2.7.8.-), encoded by Pseudomonas_E_iridis_S13_bc10__testmultiplegenomes.RAST.CDS.431.
- H2O + NAD + AIR <=> NADH + 2 Formate + 4 H+ + 4-Amino-5-phosphomethyl-2-methylpyrimidine in the cytosol_0. 4-amino-2-methyl-5-phosphomethylpyrimidine synthetase, encoded by Pseudomonas_E_iridis_S13_bc10__testmultiplegenomes.RAST.CDS.3970.
- ATP + 1,2-Diisotetradecanoyl-sn-glycerol <=> ADP + 1,2-diisotetradecanoyl-sn-glycerol 3-phosphate in the cytosol_0. isotetradecanoyl-Diacylglycerol kinase (EC 2.7.1.107), encoded by Pseudomonas_E_iridis_S13_bc10__testmultiplegenomes.RAST.CDS.3251.
- CTP + 1,2-diisotetradecanoyl-sn-glycerol 3-phosphate => PPi + H+ + CDP-1,2-diisotetradecanoylglycerol in the cytosol_0. isotetradecanoyl-phosphatidate cytidylyltransferase (EC 2.7.7.41), encoded by Pseudomonas_E_iridis_S13_bc10__testmultiplegenomes.RAST.CDS.3332.
- 24 UDP-N-acetylglucosamine + Isotetradecanoyllipoteichoic acid (n=24), linked, unsubstituted <=> 24 UDP + Isotetradecanoyllipoteichoic acid (n=24), linked, N-acetyl-D-glucosamine in the cytosol_0. isotetradecanoyl-lipoteichoic acid synthesis (n=24), linked, N-acetylglucosamine substituted (EC 2.7.8.-), encoded by Pseudomonas_E_iridis_S13_bc10__testmultiplegenomes.RAST.CDS.431.
- ATP + PPi + H+ <=> ADP + Triphosphate in the cytosol_0. polyphosphate kinase (EC 2.7.4.1), encoded by Pseudomonas_E_iridis_S13_bc10__testmultiplegenomes.RAST.CDS.4779.
- H2O + Triphosphate => Phosphate + PPi + 2 H+ in the cytosol_0. Triphosphate phosphohydrolase (EC 3.6.1.1, 3.6.1.25), encoded by Pseudomonas_E_iridis_S13_bc10__testmultiplegenomes.RAST.CDS.4815.
- AMP + Triphosphate <=> ADP + PPi in the cytosol_0. adenylate kinase (Inorganic triphosphate), encoded by Pseudomonas_E_iridis_S13_bc10__testmultiplegenomes.RAST.CDS.3370.
- 2 ATP + Reduced-Flavoproteins + 2 Cbi(II) <=> 3 H+ + 2 Triphosphate + 2 Adenosyl cobinamide + Oxidized-Flavoproteins in the cytosol_0. rxn42230_c0 (EC 2.5.1.17), encoded by Pseudomonas_E_iridis_S13_bc10__testmultiplegenomes.RAST.CDS.63 or Pseudomonas_E_iridis_S13_bc10__testmultiplegenomes.RAST.CDS.2807.
- H2O + TTP => PPi + 2 H+ + dTMP in the cytosol_0. Nucleoside triphosphate pyrophosphorylase (dttp) (EC 3.6.1.-), encoded by Pseudomonas_E_iridis_S13_bc10__testmultiplegenomes.RAST.CDS.269.
- ATP + 1,2-Diacyl-sn-glycerol ditetradecanoyl => ADP + 1,2-ditetradecanoyl-sn-glycerol 3-phosphate in the cytosol_0. diacylglycerol kinase (n-C14:0) (EC 2.7.1.107), encoded by Pseudomonas_E_iridis_S13_bc10__testmultiplegenomes.RAST.CDS.3251.
- 2-Oxobutyrate + 2-Hydroxyethyl-ThPP <=> TPP + 2-Aceto-2-hydroxybutanoate in the cytosol_0. (S)-2-Aceto-2-hydroxybutanoate pyruvate-lyase (carboxylating) (EC 2.2.1.6), encoded by Pseudomonas_E_iridis_S13_bc10__testmultiplegenomes.RAST.CDS.5493 and Pseudomonas_E_iridis_S13_bc10__testmultiplegenomes.RAST.CDS.5494.
- Maltose + Maltohexaose <=> D-Glucose + Maltoheptaose in the cytosol_0. Amylomaltase (maltohexaose) (EC 2.4.1.25), encoded by Pseudomonas_E_iridis_S13_bc10__testmultiplegenomes.RAST.CDS.1796.
- D-Glucose <=> D-Fructose in the cytosol_0. D glucose aldose ketose isomerase (EC 5.3.1.5), encoded by Pseudomonas_E_iridis_S13_bc10__testmultiplegenomes.RAST.CDS.1656.
- ATP + D-Fructose => ADP + H+ + D-fructose-6-phosphate in the cytosol_0. ATP:D-fructose 6-phosphotransferase (EC 2.7.1.1, 2.7.1.4), encoded by Pseudomonas_E_iridis_S13_bc10__testmultiplegenomes.RAST.CDS.1488.
- NAD + 4-(Phosphonooxy)-threonine => NADH + CO2 + 3-Amino-2-oxopropyl phosphate in the cytosol_0. 4-(phosphonooxy)threonine:NAD oxidoreductase (EC 1.1.1.262), encoded by Pseudomonas_E_iridis_S13_bc10__testmultiplegenomes.RAST.CDS.5121.
- ATP + 1,2-Diacyl-sn-glycerol dihexadec-9-enoyl => ADP + 1,2-dihexadec-9-enoyl-sn-glycerol 3-phosphate in the cytosol_0. diacylglycerol kinase (n-C16:1) (EC 2.7.1.107), encoded by Pseudomonas_E_iridis_S13_bc10__testmultiplegenomes.RAST.CDS.3251.
- CTP + 1,2-dihexadec-9-enoyl-sn-glycerol 3-phosphate => PPi + H+ + CDP-1,2-dihexadec-9-enoylglycerol in the cytosol_0. CDP-diacylglycerol synthetase (n-C16:1) (EC 2.7.7.41), encoded by Pseudomonas_E_iridis_S13_bc10__testmultiplegenomes.RAST.CDS.3332.
- Enterobactin + fe3 => Fe-enterochlin in the extracellular_0. enterobactin Fe(III) binding (spontaneous), encoded by unknown gene.
- 3 (2,3-Dihydroxybenzoyl)adenylate + 3 (L-Seryl)adenylate <=> 6 AMP + 9 H+ + Enterobactin in the cytosol_0. enterochelin synthase, encoded by Pseudomonas_E_iridis_S13_bc10__testmultiplegenomes.RAST.CDS.241.
- 4-Oxobutanoate + Isochorismate => SHCHC + Pyruvate in the cytosol_0. 2-succinyl-6-hydroxy-2,4-cyclohexadiene-1-carboxylate synthase, encoded by unknown gene.
- all-trans-Heptaprenyl diphosphate + Isopentenyldiphosphate => H+ + Farnesylfarnesylgeraniol + PPi in the cytosol_0. rxn12008 (EC 2.5.1.-), encoded by unknown gene.
- 2-C-methyl-D-erythritol2-4-cyclodiphosphate + H+ + NADH => 1-Hydroxy-2-methyl-2-butenyl 4-diphosphate + H2O + NAD in the cytosol_0. 2C methyl D erythritol 2 4 cyclodiphosphate dehydratase, encoded by unknown gene.
- Succinylbenzoyl-CoA => CoA + 1-4-Dihydroxy-2-naphthoate in the cytosol_0. O-Succinylbenzoyl-CoA 1,4-dihydroxy-2-naphthoate-lyase (EC 4.1.3.36), encoded by unknown gene.
- ATP + H2CO3 + Holo-[carboxylase] => ADP + Phosphate + H+ + Carboxybiotin-carboxyl-carrier protein in the cytosol_0. biotin-carboxyl-carrier-protein:carbon-dioxide ligase (ADP-forming) (EC 6.3.4.14), encoded by Pseudomonas_E_iridis_S13_bc10__testmultiplegenomes.RAST.CDS.3827 and Pseudomonas_E_iridis_S13_bc10__testmultiplegenomes.RAST.CDS.5161 and Pseudomonas_E_iridis_S13_bc10__testmultiplegenomes.RAST.CDS.3828.
- Acetyl-CoA + Carboxybiotin-carboxyl-carrier protein => Malonyl-CoA + Holo-[carboxylase] in the cytosol_0. Acetyl-CoA:carbon-dioxide ligase (ADP-forming) (EC 6.4.1.2), encoded by Pseudomonas_E_iridis_S13_bc10__testmultiplegenomes.RAST.CDS.2520 and Pseudomonas_E_iridis_S13_bc10__testmultiplegenomes.RAST.CDS.3319.